One subsystem of bin5.fa_assembly.RAST.mdl (vicru93/Community-scale-metabolic-modelling-in-AD), a genome-scale metabolic model of an organism or community that the file does not name: 3 reactions and 4 genes.
The model file names no subsystems; reactions are grouped by the subsystem or pathway that their identifiers have in BiGG, VMH, KEGG or MetaCyc, so a group may be only a fragment of its pathway.

1. NADH dehydrogenase (menaquinone-8 & 0 protons), EC 1.6.5.3
   NADH + H+ + Menaquinone 8 => NAD + Menaquinol 8  (cytosol)
   Genes: bin5.fa_assembly.RAST.CDS.80 and bin5.fa_assembly.RAST.CDS.1130

2. quinone reductase, EC 1.6.5.3, 1.6.5.2
   NADH + H+ + 2-Demethylmenaquinone 8 => NAD + 2-Demethylmenaquinol 8  (cytosol)
   Genes: bin5.fa_assembly.RAST.CDS.80 and bin5.fa_assembly.RAST.CDS.1130

3. NAD(P) transhydrogenase (periplasm), EC 1.6.1.1
   NADH [cytosol] + NADP [cytosol] + 2 H+ [extracellular space] => NAD [cytosol] + NADPH [cytosol] + 2 H+ [cytosol]
   Genes: bin5.fa_assembly.RAST.CDS.2210_mRNA and bin5.fa_assembly.RAST.CDS.2210

Genes: bin5.fa_assembly.RAST.CDS.80, bin5.fa_assembly.RAST.CDS.1130, bin5.fa_assembly.RAST.CDS.2210_mRNA, bin5.fa_assembly.RAST.CDS.2210

Subsystem: Oxidative Phosphorylation